AGORA2 Sutterella wadsworthensis 3 1 45B: Glycerophospholipid metabolism (part 2 of 2)
Organism: Sutterella wadsworthensis 3 1 45B
165 reactions and 17 genes.

- 1-anteisopentadecanoyl-sn-glycerol 3-phosphate (12-methyl-tetradecanoyl, anteiso-C15) + fa4coa,Anteiso-C15:0 CoA Anteisopentadecanoyl-CoA -> CoA + H+ + 1,2-dianteisopentadecanoyl-sn-glycerol 3-phosphate (12-methyl-tetradecanoyl, anteiso-C15) in the cytosol. anteisopentadecanoyl-1-acylglycerol-3-phosphate O-acyltransferase (EC 2.3.1.51), encoded by 742821.3.peg.438 or 742821.3.peg.506. MetaNetX MNXR28675.
- CTP + H+ + 1,2-dianteisopentadecanoyl-sn-glycerol 3-phosphate (12-methyl-tetradecanoyl, anteiso-C15) -> CDP-1,2-dianteisopentadecanoylglycerol (12-methyl-tetradecanoyl, anteiso-C15) + Diphosphate in the cytosol. anteisopentadecanoyl-phosphatidate cytidylyltransferase (EC 2.7.7.41), encoded by 742821.3.peg.505 or 742821.3.peg.592. MetaNetX MNXR80505.
- CDP-1,2-dianteisopentadecanoylglycerol (12-methyl-tetradecanoyl, anteiso-C15) + L-serine -> CMP + H+ + Phosphatidylserine (12-methyl-tetradecanoyl, anteiso-C15) in the cytosol. anteisopentadecanoyl-CDPdiacylglycerol-serine O-phosphatidyltransferase (EC 2.7.8.8), encoded by 742821.3.peg.2071. MetaNetX MNXR28687.
- H+ + Phosphatidylserine (12-methyl-tetradecanoyl, anteiso-C15) -> CO2 + Phosphatidylethanolamine (12-methyl-tetradecanoyl, anteiso-C15) in the cytosol. anteisopentadecanoyl-phosphatidylserine decarboxylase (EC 4.1.1.65), encoded by 742821.3.peg.2069. MetaNetX MNXR28693.
- 1-anteisoheptadecanoyl-sn-glycerol 3-phosphate (14-methyl-hexadecanoyl, anteiso-C17) + fa12coa,Anteiso-C17:0 CoA Anteisoheptadecanoyl-CoA -> CoA + 1,2-dianteisoheptadecanoyl-sn-glycerol 3-phosphate (14-methyl-hexadecanoyl, anteiso-C17) in the cytosol. anteisoheptadecanoyl-1-acylglycerol-3-phosphate O-acyltransferase (EC 2.3.1.51), encoded by 742821.3.peg.438 or 742821.3.peg.506. MetaNetX MNXR28671.
- CTP + H+ + 1,2-dianteisoheptadecanoyl-sn-glycerol 3-phosphate (14-methyl-hexadecanoyl, anteiso-C17) -> CDP-1,2-dianteisoheptadecanoylglycerol (14-methyl-hexadecanoyl, anteiso-C17) + Diphosphate in the cytosol. anteisoheptadecanoyl-phosphatidate cytidylyltransferase (EC 2.7.7.41), encoded by 742821.3.peg.505 or 742821.3.peg.592. MetaNetX MNXR80502.
- CDP-1,2-dianteisoheptadecanoylglycerol (14-methyl-hexadecanoyl, anteiso-C17) + L-serine -> CMP + H+ + Phosphatidylserine (14-methyl-hexadecanoyl, anteiso-C17) in the cytosol. anteisoheptadecanoyl-CDPdiacylglycerol-serine O-phosphatidyltransferase (EC 2.7.8.8), encoded by 742821.3.peg.2071. MetaNetX MNXR28684.
- H+ + Phosphatidylserine (14-methyl-hexadecanoyl, anteiso-C17) -> CO2 + Phosphatidylethanolamine (14-methyl-hexadecanoyl, anteiso-C17) in the cytosol. anteisoheptadecanoyl-phosphatidylserine decarboxylase (EC 4.1.1.65), encoded by 742821.3.peg.2069. MetaNetX MNXR28690.
- CTP + H+ + 1,2-didodecanoyl-sn-glycerol 3-phosphate -> CDP-1,2-didodecanoylglycerol + Diphosphate in the cytosol. CDP-diacylglycerol synthetase (n-C12:0) (EC 2.7.7.41), encoded by 742821.3.peg.505 or 742821.3.peg.592. MetaNetX MNXR68647.
- CDP-1,2-didodecanoylglycerol + L-serine -> CMP + H+ + phosphatidylserine (didodecanoyl, n-C12:0) in the cytosol. Phosphatidylserine syntase (n-C12:0) (EC 2.7.8.8), encoded by 742821.3.peg.2071. MetaNetX MNXR69812.
- H+ + phosphatidylserine (didodecanoyl, n-C12:0) -> CO2 + phosphatidylethanolamine (didodecanoyl, n-C12:0) in the cytosol. Phosphatidylserine decarboxylase (n-C12:0) (EC 4.1.1.65), encoded by 742821.3.peg.2069. MetaNetX MNXR84034.
- 1-tetradecanoyl-sn-glycerol 3-phosphate + Myristoyl-ACP (n-C14:0ACP) -> acyl carrier protein + 1,2-ditetradecanoyl-sn-glycerol 3-phosphate in the cytosol. 1-tetradecanoyl-sn-glycerol 3-phosphate O-acyltransferase (n-C14:0) (EC 2.3.1.51), encoded by 742821.3.peg.438 or 742821.3.peg.506. MetaNetX MNXR81582.
- 1-tetradec-7-enoyl-sn-glycerol 3-phosphate + cis-tetradec-7-enoyl-[acyl-carrier protein] (n-C14:1) -> acyl carrier protein + 1,2-ditetradec-7-enoyl-sn-glycerol 3-phosphate in the cytosol. 1-tetradec-7-enoyl-sn-glycerol 3-phosphate O-acyltransferase (n-C14:1) (EC 2.3.1.51), encoded by 742821.3.peg.438 or 742821.3.peg.506. MetaNetX MNXR68313.
- CTP + H+ + 1,2-ditetradec-7-enoyl-sn-glycerol 3-phosphate -> CDP-1,2-ditetradec-7-enoylglycerol + Diphosphate in the cytosol. CDP-diacylglycerol synthetase (n-C14:1) (EC 2.7.7.41), encoded by 742821.3.peg.505 or 742821.3.peg.592. MetaNetX MNXR68649.
- CDP-1,2-ditetradec-7-enoylglycerol + L-serine -> CMP + H+ + phosphatidylserine (ditetradec-7-enoyl, n-C14:1) in the cytosol. Phosphatidylserine syntase (n-C14:1) (EC 2.7.8.8), encoded by 742821.3.peg.2071. MetaNetX MNXR69814.
- H+ + phosphatidylserine (ditetradec-7-enoyl, n-C14:1) -> CO2 + phosphatidylethanolamine (ditetradec-7-enoyl, n-C14:1) in the cytosol. Phosphatidylserine decarboxylase (n-C14:1) (EC 4.1.1.65), encoded by 742821.3.peg.2069. MetaNetX MNXR94266.
- 1-hexadecanoyl-sn-glycerol 3-phosphate + Palmitoyl-ACP (n-C16:0ACP) -> acyl carrier protein + 1,2-dihexadecanoyl-sn-glycerol 3-phosphate in the cytosol. 1-hexadecanoyl-sn-glycerol 3-phosphate O-acyltransferase (n-C16:0) (EC 2.3.1.51), encoded by 742821.3.peg.438 or 742821.3.peg.506. MetaNetX MNXR81583.
- 1-hexadec-9-enoyl-sn-glycerol 3-phosphate + cis-hexadec-9-enoyl-[acyl-carrier protein] (n-C16:1) -> acyl carrier protein + 1,2-dihexadec-9-enoyl-sn-glycerol 3-phosphate in the cytosol. 1-hexadec-7-enoyl-sn-glycerol 3-phosphate O-acyltransferase (n-C16:1) (EC 2.3.1.51), encoded by 742821.3.peg.438 or 742821.3.peg.506. MetaNetX MNXR81585.
- CTP + H+ + 1,2-dihexadec-9-enoyl-sn-glycerol 3-phosphate -> CDP-1,2-dihexadec-9-enoylglycerol + Diphosphate in the cytosol. CDP-diacylglycerol synthetase (n-C16:1) (EC 2.7.7.41), encoded by 742821.3.peg.505 or 742821.3.peg.592. MetaNetX MNXR68652.
- CDP-1,2-dihexadec-9-enoylglycerol + L-serine -> CMP + H+ + phosphatidylserine (dihexadec-9-enoyl, n-C16:1) in the cytosol. Phosphatidylserine syntase (n-C16:1) (EC 2.7.8.8), encoded by 742821.3.peg.2071. MetaNetX MNXR69816.
- H+ + phosphatidylserine (dihexadec-9-enoyl, n-C16:1) -> CO2 + phosphatidylethanolamine (dihexadec-9enoyl, n-C16:1) in the cytosol. Phosphatidylserine decarboxylase (n-C16:1) (EC 4.1.1.65), encoded by 742821.3.peg.2069. MetaNetX MNXR84036.
- 1-octadecanoyl-sn-glycerol 3-phosphate + Octadecanoyl-ACP (n-C18:0ACP) -> acyl carrier protein + 1,2-dioctadecanoyl-sn-glycerol 3-phosphate in the cytosol. 1-octadecanoyl-sn-glycerol 3-phosphate O-acyltransferase (n-C18:0) (EC 2.3.1.51), encoded by 742821.3.peg.438 or 742821.3.peg.506. MetaNetX MNXR81586.
- 1-octadec-11-enoyl-sn-glycerol 3-phosphate + cis-octadec-11-enoyl-[acyl-carrier protein] (n-C18:1) -> acyl carrier protein + 1,2-dioctadec-11-enoyl-sn-glycerol 3-phosphate in the cytosol. 1-octadec-7-enoyl-sn-glycerol 3-phosphate O-acyltransferase (n-C18:1) (EC 2.3.1.51), encoded by 742821.3.peg.438 or 742821.3.peg.506. MetaNetX MNXR81588.
- CTP + H+ + 1,2-dioctadec-11-enoyl-sn-glycerol 3-phosphate -> CDP-1,2-dioctadec-11-enoylglycerol + Diphosphate in the cytosol. CDP-diacylglycerol synthetase (n-C18:1) (EC 2.7.7.41), encoded by 742821.3.peg.505 or 742821.3.peg.592. MetaNetX MNXR68654.
- CDP-1,2-dioctadec-11-enoylglycerol + L-serine -> CMP + H+ + phosphatidylserine (dioctadec-11-enoyl, n-C18:1) in the cytosol. Phosphatidylserine syntase (n-C18:1) (EC 2.7.8.8), encoded by 742821.3.peg.2071. MetaNetX MNXR69818.
- H+ + phosphatidylserine (dioctadec-11-enoyl, n-C18:1) -> CO2 + phosphatidylethanolamine (dioctadec-11-enoyl, n-C18:1) in the cytosol. Phosphatidylserine decarboxylase (n-C18:1) (EC 4.1.1.65), encoded by 742821.3.peg.2069. MetaNetX MNXR69807.
- Acetyl-CoA + H2O + 2,3,4,5-Tetrahydrodipicolinate <-> N Acetyl L 2 amino 6 oxopimelate + CoA in the cytosol. apolipoprotein N acyl transferase (EC 2.3.1.-), encoded by 742821.3.peg.147. MetaNetX MNXR7835.
- 1,2-Diacyl-sn-glycerol (didodecanoyl, n-C12:0) + ATP -> ADP + H+ + 1,2-didodecanoyl-sn-glycerol 3-phosphate in the cytosol. diacylglycerol kinase (n-C12:0) (EC 2.7.1.107), encoded by 742821.3.peg.2220. MetaNetX MNXR94179.
- 1,2-Diacyl-sn-glycerol (ditetradecanoyl, n-C14:0) + ATP -> ADP + H+ + 1,2-ditetradecanoyl-sn-glycerol 3-phosphate in the cytosol. diacylglycerol kinase (n-C14:0) (EC 2.7.1.107), encoded by 742821.3.peg.2220. MetaNetX MNXR94180.
- 1,2-Diacyl-sn-glycerol (ditetradec-7-enoyl, n-C14:1) + ATP -> ADP + H+ + 1,2-ditetradec-7-enoyl-sn-glycerol 3-phosphate in the cytosol. diacylglycerol kinase (n-C14:1) (EC 2.7.1.107), encoded by 742821.3.peg.2220. MetaNetX MNXR94181.
- 1,2-Diacyl-sn-glycerol (dihexadecanoyl, n-C16:0) + ATP -> ADP + H+ + 1,2-dihexadecanoyl-sn-glycerol 3-phosphate in the cytosol. diacylglycerol kinase (n-C16:0) (EC 2.7.1.107), encoded by 742821.3.peg.2220. MetaNetX MNXR82117.
- 1,2-Diacyl-sn-glycerol (dihexadec-9-enoyl, n-C16:1) + ATP -> ADP + H+ + 1,2-dihexadec-9-enoyl-sn-glycerol 3-phosphate in the cytosol. diacylglycerol kinase (n-C16:1) (EC 2.7.1.107), encoded by 742821.3.peg.2220. MetaNetX MNXR94182.
- 1,2-Diacyl-sn-glycerol (dioctadecanoyl, n-C18:0) + ATP -> ADP + H+ + 1,2-dioctadecanoyl-sn-glycerol 3-phosphate in the cytosol. diacylglycerol kinase (n-C18:0) (EC 2.7.1.107), encoded by 742821.3.peg.2220. MetaNetX MNXR94183.
- 1,2-Diacyl-sn-glycerol (dioctadec-11-enoyl, n-C18:1) + ATP -> ADP + H+ + 1,2-dioctadec-11-enoyl-sn-glycerol 3-phosphate in the cytosol. diacylglycerol kinase (n-C18:1) (EC 2.7.1.107), encoded by 742821.3.peg.2220. MetaNetX MNXR94184.
- 1,2-Dianteisoheptadecanoyl-sn-glycerol + ATP -> ADP + H+ + 1,2-dianteisoheptadecanoyl-sn-glycerol 3-phosphate (14-methyl-hexadecanoyl, anteiso-C17) in the cytosol. anteisoheptadecanoyl-Diacylglycerol kinase (EC 2.7.1.107), encoded by 742821.3.peg.2220. MetaNetX MNXR28711.
- 1,2-Dianteisopentadecanoyl-sn-glycerol + ATP -> ADP + H+ + 1,2-dianteisopentadecanoyl-sn-glycerol 3-phosphate (12-methyl-tetradecanoyl, anteiso-C15) in the cytosol. anteisopentadecanoyl-Diacylglycerol kinase (EC 2.7.1.107), encoded by 742821.3.peg.2220. MetaNetX MNXR28714.
- 1,2-Diisoheptadecanoyl-sn-glycerol + ATP -> ADP + H+ + 1,2-diisoheptadecanoyl-sn-glycerol 3-phosphate (15-methyl-hexadecanoyl, iso-C17) in the cytosol. isoheptadecanoyl-Diacylglycerol kinase (EC 2.7.1.107), encoded by 742821.3.peg.2220. MetaNetX MNXR28710.
- 1,2-Diisohexadecanoyl-sn-glycerol + ATP -> ADP + H+ + 1,2-diisohexadecanoyl-sn-glycerol 3-phosphate (14-methyl-pentadecanoyl, iso-C16) in the cytosol. isohexadecanoyl-Diacylglycerol kinase (EC 2.7.1.107), encoded by 742821.3.peg.2220. MetaNetX MNXR28715.
- 1,2-Diisopentadecanoyl-sn-glycerol + ATP -> ADP + H+ + 1,2-diisopentadecanoyl-sn-glycerol 3-phosphate (13-methyl-tetradecanoyl, iso-C15) in the cytosol. isopentadecanoyl-Diacylglycerol kinase (EC 2.7.1.107), encoded by 742821.3.peg.2220. MetaNetX MNXR28713.
- 1,2-Diisotetradecanoyl-sn-glycerol + ATP -> ADP + H+ + 1,2-diisotetradecanoyl-sn-glycerol 3-phosphate (12-methyl-tridecanoyl, iso-C14) in the cytosol. isotetradecanoyl-Diacylglycerol kinase (EC 2.7.1.107), encoded by 742821.3.peg.2220. MetaNetX MNXR28712.
- 1-acyl-sn-glycerol 3-phosphate(2-) + H2O -> laurate + Glycerol 3-phosphate + H+ in the cytosol. Lysophospholipase L1 (2-acylglycerophosphotidate, n-C12:0) (EC 3.1.1.5), encoded by 742821.3.peg.563. MetaNetX MNXR3269.
- 1-tetradecanoyl-sn-glycerol 3-phosphate + H2O -> Glycerol 3-phosphate + H+ + tetradecanoate (n-C14:0) in the cytosol. Lysophospholipase L1 (2-acylglycerophosphotidate, n-C14:0) (EC 3.1.1.5), encoded by 742821.3.peg.563. MetaNetX MNXR3270.
- 1-tetradec-7-enoyl-sn-glycerol 3-phosphate + H2O -> Glycerol 3-phosphate + H+ + tetradecenoate (n-C14:1) in the cytosol. Lysophospholipase L1 (2-acylglycerophosphotidate, n-C14:1) (EC 3.1.1.5), encoded by 742821.3.peg.563. MetaNetX MNXR69333.
- 1-hexadecanoyl-sn-glycerol 3-phosphate + H2O -> Glycerol 3-phosphate + H+ + Hexadecanoate (n-C16:0) in the cytosol. Lysophospholipase L1 (2-acylglycerophosphotidate, n-C16:0) (EC 3.1.1.5), encoded by 742821.3.peg.563. MetaNetX MNXR69334.
- 1-hexadec-9-enoyl-sn-glycerol 3-phosphate + H2O -> Glycerol 3-phosphate + H+ + Hexadecenoate (n-C16:1) in the cytosol. Lysophospholipase L1 (2-acylglycerophosphotidate, n-C16:1) (EC 3.1.1.5), encoded by 742821.3.peg.563. MetaNetX MNXR80380.
- 1-octadecanoyl-sn-glycerol 3-phosphate + H2O -> Glycerol 3-phosphate + H+ + octadecanoate (n-C18:0) in the cytosol. Lysophospholipase L1 (2-acylglycerophosphotidate, n-C18:0) (EC 3.1.1.5), encoded by 742821.3.peg.563. MetaNetX MNXR69336.
- 1-octadec-11-enoyl-sn-glycerol 3-phosphate + H2O -> Glycerol 3-phosphate + H+ + octadecenoate (n-C18:1) in the cytosol. Lysophospholipase L1 (2-acylglycerophosphotidate, n-C18:1) (EC 3.1.1.5), encoded by 742821.3.peg.563. MetaNetX MNXR69337.
- 1-Acyl-sn-glycero-3-phosphoethanolamine (n-C12:0) + H2O -> laurate + sn-Glycero-3-phosphoethanolamine + H+ in the cytosol. Lysophospholipase L1 (2-acylglycerophosphoethanolamine, n-C12:0) (EC 3.1.1.5), encoded by 742821.3.peg.563. MetaNetX MNXR94194.
- 1-Acyl-sn-glycero-3-phosphoethanolamine (n-C14:0) + H2O -> sn-Glycero-3-phosphoethanolamine + H+ + tetradecanoate (n-C14:0) in the cytosol. Lysophospholipase L1 (2-acylglycerophosphoethanolamine, n-C14:0) (EC 3.1.1.5), encoded by 742821.3.peg.563. MetaNetX MNXR3277.
- 1-Acyl-sn-glycero-3-phosphoethanolamine (n-C14:1) + H2O -> sn-Glycero-3-phosphoethanolamine + H+ + tetradecenoate (n-C14:1) in the cytosol. Lysophospholipase L1 (2-acylglycerophosphoethanolamine, n-C14:1) (EC 3.1.1.5), encoded by 742821.3.peg.563. MetaNetX MNXR94195.
- 1-Acyl-sn-glycero-3-phosphoethanolamine (n-C16:0) + H2O -> sn-Glycero-3-phosphoethanolamine + H+ + Hexadecanoate (n-C16:0) in the cytosol. Lysophospholipase L1 (2-acylglycerophosphoethanolamine, n-C16:0) (EC 3.1.1.5), encoded by 742821.3.peg.563. MetaNetX MNXR3279.
- 1-Acyl-sn-glycero-3-phosphoethanolamine (n-C16:1) + H2O -> sn-Glycero-3-phosphoethanolamine + H+ + Hexadecenoate (n-C16:1) in the cytosol. Lysophospholipase L1 (2-acylglycerophosphoethanolamine, n-C16:1) (EC 3.1.1.5), encoded by 742821.3.peg.563. MetaNetX MNXR94196.
- 1-Acyl-sn-glycero-3-phosphoethanolamine (n-C18:0) + H2O -> sn-Glycero-3-phosphoethanolamine + H+ + octadecanoate (n-C18:0) in the cytosol. Lysophospholipase L1 (2-acylglycerophosphoethanolamine, n-C18:0) (EC 3.1.1.5), encoded by 742821.3.peg.563. MetaNetX MNXR80382.
- 1-Acyl-sn-glycero-3-phosphoethanolamine (n-C18:1) + H2O -> sn-Glycero-3-phosphoethanolamine + H+ + octadecenoate (n-C18:1) in the cytosol. Lysophospholipase L1 (2-acylglycerophosphoethanolamine, n-C18:1) (EC 3.1.1.5), encoded by 742821.3.peg.563. MetaNetX MNXR80383.
- 1-Acyl-sn-glycero-3-phosphoglycerol (n-C12:0) + H2O -> laurate + Glycerophosphoglycerol + H+ in the cytosol. Lysophospholipase L1 (2-acylglycerophosphoglycerol, n-C12:0) (EC 3.1.1.5), encoded by 742821.3.peg.563. MetaNetX MNXR94197.
- 1-Acyl-sn-glycero-3-phosphoglycerol (n-C14:0) + H2O -> Glycerophosphoglycerol + H+ + tetradecanoate (n-C14:0) in the cytosol. Lysophospholipase L1 (2-acylglycerophosphoglycerol, n-C14:0) (EC 3.1.1.5), encoded by 742821.3.peg.563. MetaNetX MNXR94198.
- 1-Acyl-sn-glycero-3-phosphoglycerol (n-C14:1) + H2O -> Glycerophosphoglycerol + H+ + tetradecenoate (n-C14:1) in the cytosol. Lysophospholipase L1 (2-acylglycerophosphoglycerol, n-C14:1) (EC 3.1.1.5), encoded by 742821.3.peg.563. MetaNetX MNXR94199.
- 1-Acyl-sn-glycero-3-phosphoglycerol (n-C16:0) + H2O -> Glycerophosphoglycerol + H+ + Hexadecanoate (n-C16:0) in the cytosol. Lysophospholipase L1 (2-acylglycerophosphoglycerol, n-C16:0) (EC 3.1.1.5), encoded by 742821.3.peg.563. MetaNetX MNXR94200.
- 1-Acyl-sn-glycero-3-phosphoglycerol (n-C16:1) + H2O -> Glycerophosphoglycerol + H+ + Hexadecenoate (n-C16:1) in the cytosol. Lysophospholipase L1 (2-acylglycerophosphoglycerol, n-C16:1) (EC 3.1.1.5), encoded by 742821.3.peg.563. MetaNetX MNXR94201.
- 1-Acyl-sn-glycero-3-phosphoglycerol (n-C18:0) + H2O -> Glycerophosphoglycerol + H+ + octadecanoate (n-C18:0) in the cytosol. Lysophospholipase L1 (2-acylglycerophosphoglycerol, n-C18:0) (EC 3.1.1.5), encoded by 742821.3.peg.563. MetaNetX MNXR94202.
- 1-Acyl-sn-glycero-3-phosphoglycerol (n-C18:1) + H2O -> Glycerophosphoglycerol + H+ + octadecenoate (n-C18:1) in the cytosol. Lysophospholipase L1 (2-acylglycerophosphoglycerol, n-C18:1) (EC 3.1.1.5), encoded by 742821.3.peg.563. MetaNetX MNXR69346.
- 2-dodecanoyl-sn-glycerol 3-phosphate + H2O -> laurate + Glycerol 3-phosphate + 2 H+ in the cytosol. Lysophospholipase L2 (2-acylglycerophosphotidate, n-C12:0) (EC 3.1.1.5), encoded by 742821.3.peg.563. MetaNetX MNXR69347.
- 2-tetradecanoyl-sn-glycerol 3-phosphate + H2O -> Glycerol 3-phosphate + 2 H+ + tetradecanoate (n-C14:0) in the cytosol. Lysophospholipase L2 (2-acylglycerophosphotidate, n-C14:0) (EC 3.1.1.5), encoded by 742821.3.peg.563. MetaNetX MNXR69348.
- 2-tetradec-7-enoyl-sn-glycerol 3-phosphate + H2O -> Glycerol 3-phosphate + 2 H+ + tetradecenoate (n-C14:1) in the cytosol. Lysophospholipase L2 (2-acylglycerophosphotidate, n-C14:1) (EC 3.1.1.5), encoded by 742821.3.peg.563. MetaNetX MNXR69349.
- 2-hexadecanoyl-sn-glycerol 3-phosphate + H2O -> Glycerol 3-phosphate + 2 H+ + Hexadecanoate (n-C16:0) in the cytosol. Lysophospholipase L2 (2-acylglycerophosphotidate, n-C16:0) (EC 3.1.1.5), encoded by 742821.3.peg.563. MetaNetX MNXR83224.
- 2-hexadec-9-enoyl-sn-glycerol 3-phosphate + H2O -> Glycerol 3-phosphate + 2 H+ + Hexadecenoate (n-C16:1) in the cytosol. Lysophospholipase L2 (2-acylglycerophosphotidate, n-C16:1) (EC 3.1.1.5), encoded by 742821.3.peg.563. MetaNetX MNXR80385.
- 2-octadecanoyl-sn-glycerol 3-phosphate + H2O -> Glycerol 3-phosphate + 2 H+ + octadecanoate (n-C18:0) in the cytosol. Lysophospholipase L2 (2-acylglycerophosphotidate, n-C18:0) (EC 3.1.1.5), encoded by 742821.3.peg.563. MetaNetX MNXR83225.
- 2-octadec-11-enoyl-sn-glycerol 3-phosphate + H2O -> Glycerol 3-phosphate + 2 H+ + octadecenoate (n-C18:1) in the cytosol. Lysophospholipase L2 (2-acylglycerophosphotidate, n-C18:1) (EC 3.1.1.5), encoded by 742821.3.peg.563. MetaNetX MNXR69352.
- 2-Acyl-sn-glycero-3-phosphoethanolamine (n-C12:0) + H2O -> laurate + sn-Glycero-3-phosphoethanolamine + H+ in the cytosol. Lysophospholipase L2 (2-acylglycerophosphoethanolamine, n-C12:0) (EC 3.1.1.5), encoded by 742821.3.peg.563. MetaNetX MNXR94217.
- 2-Acyl-sn-glycero-3-phosphoethanolamine (n-C14:0) + H2O -> sn-Glycero-3-phosphoethanolamine + H+ + tetradecanoate (n-C14:0) in the cytosol. Lysophospholipase L2 (2-acylglycerophosphoethanolamine, n-C14:0) (EC 3.1.1.5), encoded by 742821.3.peg.563. MetaNetX MNXR3312.
- 2-Acyl-sn-glycero-3-phosphoethanolamine (n-C14:1) + H2O -> sn-Glycero-3-phosphoethanolamine + H+ + tetradecenoate (n-C14:1) in the cytosol. Lysophospholipase L2 (2-acylglycerophosphoethanolamine, n-C14:1) (EC 3.1.1.5), encoded by 742821.3.peg.563. MetaNetX MNXR94218.
- 2-Acyl-sn-glycero-3-phosphoethanolamine (n-C16:0) + H2O -> sn-Glycero-3-phosphoethanolamine + H+ + Hexadecanoate (n-C16:0) in the cytosol. Lysophospholipase L2 (2-acylglycerophosphoethanolamine, n-C16:0) (EC 3.1.1.5), encoded by 742821.3.peg.563. MetaNetX MNXR69370.
- 2-Acyl-sn-glycero-3-phosphoethanolamine (n-C16:1) + H2O -> sn-Glycero-3-phosphoethanolamine + H+ + Hexadecenoate (n-C16:1) in the cytosol. Lysophospholipase L2 (2-acylglycerophosphoethanolamine, n-C16:1) (EC 3.1.1.5), encoded by 742821.3.peg.563. MetaNetX MNXR94219.
- 2-Acyl-sn-glycero-3-phosphoethanolamine (n-C18:0) + H2O -> sn-Glycero-3-phosphoethanolamine + H+ + octadecanoate (n-C18:0) in the cytosol. Lysophospholipase L2 (2-acylglycerophosphoethanolamine, n-C18:0) (EC 3.1.1.5), encoded by 742821.3.peg.563. MetaNetX MNXR69371.
- 2-Acyl-sn-glycero-3-phosphoethanolamine (n-C18:1) + H2O -> sn-Glycero-3-phosphoethanolamine + H+ + octadecenoate (n-C18:1) in the cytosol. Lysophospholipase L2 (2-acylglycerophosphoethanolamine, n-C18:1) (EC 3.1.1.5), encoded by 742821.3.peg.563. MetaNetX MNXR94220.
- 2-Acyl-sn-glycero-3-phosphoglycerol (n-C12:0) + H2O -> laurate + Glycerophosphoglycerol + H+ in the cytosol. Lysophospholipase L2 (2-acylglycerophosphoglycerol, n-C12:0) (EC 3.1.1.5), encoded by 742821.3.peg.563. MetaNetX MNXR94221.
- 2-Acyl-sn-glycero-3-phosphoglycerol (n-C14:0) + H2O -> Glycerophosphoglycerol + H+ + tetradecanoate (n-C14:0) in the cytosol. Lysophospholipase L2 (2-acylglycerophosphoglycerol, n-C14:0) (EC 3.1.1.5), encoded by 742821.3.peg.563. MetaNetX MNXR94222.
- 2-Acyl-sn-glycero-3-phosphoglycerol (n-C14:1) + H2O -> Glycerophosphoglycerol + H+ + tetradecenoate (n-C14:1) in the cytosol. Lysophospholipase L2 (2-acylglycerophosphoglycerol, n-C14:1) (EC 3.1.1.5), encoded by 742821.3.peg.563. MetaNetX MNXR94223.
- 2-Acyl-sn-glycero-3-phosphoglycerol (n-C16:0) + H2O -> Glycerophosphoglycerol + H+ + Hexadecanoate (n-C16:0) in the cytosol. Lysophospholipase L2 (2-acylglycerophosphoglycerol, n-C16:0) (EC 3.1.1.5), encoded by 742821.3.peg.563. MetaNetX MNXR94224.
- 2-Acyl-sn-glycero-3-phosphoglycerol (n-C16:1) + H2O -> Glycerophosphoglycerol + H+ + Hexadecenoate (n-C16:1) in the cytosol. Lysophospholipase L2 (2-acylglycerophosphoglycerol, n-C16:1) (EC 3.1.1.5), encoded by 742821.3.peg.563. MetaNetX MNXR94225.
- 2-Acyl-sn-glycero-3-phosphoglycerol (n-C18:0) + H2O -> Glycerophosphoglycerol + H+ + octadecanoate (n-C18:0) in the cytosol. Lysophospholipase L2 (2-acylglycerophosphoglycerol, n-C18:0) (EC 3.1.1.5), encoded by 742821.3.peg.563. MetaNetX MNXR94226.
- 2-Acyl-sn-glycero-3-phosphoglycerol (n-C18:1) + H2O -> Glycerophosphoglycerol + H+ + octadecenoate (n-C18:1) in the cytosol. Lysophospholipase L2 (2-acylglycerophosphoglycerol, n-C18:1) (EC 3.1.1.5), encoded by 742821.3.peg.563. MetaNetX MNXR94227.